One subsystem of filtered-Reactions.tbl (DriesClose/Validation-PaRMMoSaHN), a genome-scale metabolic model of an organism or community that the file does not name: 7 reactions and 2 genes.

1. CDP-choline:1,2-diacyl-sn-glycerol cholinephosphotransferase, EC 2.7.8.2, 2.7.8.16
   CDPcholine + 1,2-Diacyl-sn-glycerol -> H+ + CMP + Lecithin  (cytosol)
   Genes: MAHDIM_10180

2. CDP-choline:1-alkyl-2-acetylglycerol cholinephosphotransferase, EC 2.7.8.2, 2.7.8.16
   CDPcholine + 1-Alkyl-2-acetyl-sn-glycerol <-> H+ + CMP + 2-Acetyl-1-alkyl-sn-glycero-3-phosphocholine  (cytosol)
   Genes: MAHDIM_10180

3. CMP-N-trimethyl-2-aminoethylphosphonate:1,2-diacylglycerol cholinephosphotransferase, EC 2.7.8.2, 2.7.8.16
   1,2-Diacyl-sn-glycerol + CMP-2-trimethylaminoethylphosphonate <-> H+ + CMP + Diacylglyceryl-2-trimethylaminoethylphosphonate  (cytosol)
   Genes: MAHDIM_10180

4. rxn07266, EC 2.7.8.2, 2.7.8.16
   CDPcholine + 1-Alkyl-2-acylglycerol <-> H+ + CMP + 1-Radyl-2-acyl-sn-glycero-3-phosphocholine  (cytosol)
   Genes: MAHDIM_10180

5. S-Adenosyl-L-methionine:ethanolamine-phosphate N-methyltransferase, EC 2.1.1.103
   S-Adenosyl-L-methionine + Phosphoethanolamine <-> H+ + S-Adenosyl-homocysteine + N-Methylethanolamine phosphate  (cytosol)
   Genes: MAHDIM_05710

6. S-Adenosyl-L-methionine:phosphodimethylethanolamine N-methyltransferase, EC 2.1.1.103
   H+ + S-Adenosyl-homocysteine + Phosphocholine -> S-Adenosyl-L-methionine + Phosphodimethylethanolamine  (cytosol)
   Genes: MAHDIM_05710

7. S-Adenosyl-L-methionine:methylethanolamine phosphate N-methyltransferase, EC 2.1.1.103
   S-Adenosyl-L-methionine + N-Methylethanolamine phosphate -> H+ + S-Adenosyl-homocysteine + Phosphodimethylethanolamine  (cytosol)
   Genes: MAHDIM_05710

Genes: MAHDIM_05710, MAHDIM_10180

Subsystem: phosphatidylcholine biosynthesis II